2702.468 (emmamglass/bacterialvaginosis_interactions): Pentose phosphate pathway
Organism: Gardnerella vaginalis
13 reactions and 16 genes.
The model file names no subsystems; reactions are grouped by the subsystem or pathway that their identifiers have in BiGG, VMH, KEGG or MetaCyc, so a group may be only a fragment of its pathway.
The model names genes by KEGG entries, such as phau:PH4a_17015. These are probably homologs, not this organism's own genes.

- ATP + D-Ribose ⇌ ADP + H+ + ribose-5-phosphate in the cytosol. Ribokinase (EC 2.7.1.15), encoded by phau:PH4a_17015 or gvg:HMPREF0421_20202.
- ribose-5-phosphate ⇌ D-Ribulose5-phosphate in the cytosol. 5-phosphoribose isomerase (EC 5.3.1.6), encoded by gva:HMPREF0424_0296.
- 6-Phospho-D-gluconate + NADP ⇌ CO2 + NADPH + D-Ribulose5-phosphate in the cytosol. Phosphogluconate Dehydrogenase (Decarboxylating) (EC 1.1.1.351, 1.1.1.44), encoded by gva:HMPREF0424_0180 or snu:SPNA45_01674.
- D-Ribulose5-phosphate ⇌ D-Xylulose5-phosphate in the cytosol. Erythrose-4-Phosphate Epimerase (EC 5.1.3.1), encoded by gva:HMPREF0424_0803.
- D-Xylulose5-phosphate + Phosphate → H2O + Glyceraldehyde3-phosphate + Acetylphosphate in the cytosol. D-Xylulose 5-Phosphate D-Glyceraldehyde-3-Phosphate-Lyase (Adding Phosphate; Acetyl-Phosphate-Forming) (EC 4.1.2.22, 4.1.2.9), encoded by gvg:HMPREF0421_20576.
- D-Xylulose5-phosphate + alpha-D-Ribose 5-phosphate ⇌ Sedoheptulose7-phosphate + Glyceraldehyde3-phosphate in the cytosol. Transketolase (EC 2.2.1.1), encoded by apv:Apar_0129 or gva:HMPREF0424_0902.
- D-Xylulose5-phosphate + D-Erythrose4-phosphate ⇌ Glyceraldehyde3-phosphate + 6-O-phosphonato-beta-D-fructofuranose in the cytosol. D-Fructose 6-phosphate:D-glyceraldehyde-3-phosphate glycolaldehyde transferase (EC 2.2.1.1), encoded by apv:Apar_0129 or gva:HMPREF0424_0902.
- Glyceraldehyde3-phosphate + Sedoheptulose7-phosphate ⇌ D-fructose-6-phosphate + D-Erythrose4-phosphate in the cytosol. Transaldolase (EC 2.2.1.2), encoded by gvg:HMPREF0421_20790.
- ATP + ribose-5-phosphate ⇌ AMP + H+ + PRPP in the cytosol. 5-phosphoribose pyrophosphorylase (EC 2.7.6.1), encoded by gva:HMPREF0424_1015 or gva:HMPREF0424_1175.
- deoxyribose-5-phosphate + ADP + H+ ⇌ Thyminose + ATP in the cytosol. Deoxyribokinase (EC 2.7.1.15), encoded by phau:PH4a_17015 or gvg:HMPREF0421_20202.
- beta-D-Glucose 6-phosphate + NADP ⇌ 6-phospho-D-glucono-1-5-lactone + NADPH + H+ in the cytosol. 6-phosphoglucose dehydrogenase (EC 1.1.1.49), encoded by gva:HMPREF0424_0185.
- H2O + 6-phospho-D-glucono-1-5-lactone ⇌ H+ + 6-Phospho-D-gluconate in the cytosol. 6-Phosphogluconolactonase (EC 3.1.1.31), encoded by gva:HMPREF0424_0183.
- Ribose 1-phosphate ⇌ alpha-D-Ribose 5-phosphate in the cytosol. Phosphoglucomutase (EC 5.4.2.2, 5.4.2.7), encoded by gva:HMPREF0424_0298 or salx:SALLE_v1c03860.

Genes: gva:HMPREF0424_0296, gva:HMPREF0424_0180, snu:SPNA45_01674, phau:PH4a_17015, gvg:HMPREF0421_20202, gva:HMPREF0424_0185, gva:HMPREF0424_0298, salx:SALLE_v1c03860, gva:HMPREF0424_1015, gva:HMPREF0424_1175, gva:HMPREF0424_0183, gvg:HMPREF0421_20576, apv:Apar_0129, gva:HMPREF0424_0902, gva:HMPREF0424_0803, gvg:HMPREF0421_20790